Reactions with no subsystem in an organism or community that the file does not name
Subsystem of MegaModel for ASV00001 from 2 GCFs (ModelSEED/ProjectNotebooks), a genome-scale metabolic model of an organism or community that the file does not name. It holds 7 reactions and 12 genes.

1. O-Acetyl-L-homoserine acetate-lyase (AHSERL3), EC 2.5.1.49
   Reduced thioredoxin + thiosulfate(2-) + O-Acetyl-L-homoserine ⇌ Sulfite + Oxidized thioredoxin + Acetate + proton + L-homocysteine  (cytosol)
   Genes: ADH70_RS18380 or ADH70_RS09915

2. 4-carboxymuconolactone decarboxylase (CMLDC), EC 4.1.1.44
   2-Carboxy-2,5-dihydro-5-oxofuran-2-acetate + proton → 5-Oxo-4,5-dihydrofuran-2-acetate + Carbon dioxide  (cytosol)
   Genes: ADH70_RS13045 or ADH70_RS09215 or ADH70_RS13040

3. 2-oxoglutarate synthase (rev) (OOR2r), EC 1.2.7.3
   Carbon dioxide + Reduced ferredoxin + Succinyl-CoA ⇌ 2-Oxoglutarate + Coenzyme A + Oxidized ferredoxin + proton  (cytosol)
   Genes: ADH70_RS11300 or ADH70_RS11290 or ADH70_RS11295

4. Stearoyl-glycerol-3-phosphate O-acyltransferase (SGAT)
   Glycerol 3-phosphate + Stearoyl-CoA (n-C18:0CoA) → 1-octadecanoyl-sn-glycerol 3-phosphate + Coenzyme A  (cytosol)
   Genes: ADH70_RS03765 and ADH70_RS03435

5. ATP:(R)-Glycerate 3-Phosphotransferase Ec:2.7.1.31 (r0339)
   ATP + D-glycerate → 3-Phospho-D-glycerate + ADP + proton  (cytosol)
   Genes: ADH70_RS12420

6. Formamidopyrimidine Nucleoside Triphosphate 7, 8-8, 9-Dihydrolase (r0775), EC 3.5.4.16
   Formamidopyrimidine nucleoside triphosphate + Water → 2,5-Diaminopyrimidine nucleoside triphosphate + Formate + proton  (cytosol)
   Genes: ADH70_RS13290

7. bio1
   0.0030965 10-Formyltetrahydrofolate + 0.0030965 2-Demethylmenaquinone 8 + 0.0030965 5-Methyltetrahydrofolate + 0.0030965 acyl carrier protein + 0.025011 Peptidoglycan polymer (n subunits) + 0.0030965 Adenosylcobalamin + 0.42793 L-alanine + 0.0030965 S-Adenosyl-L-methionine + 0.2467 L-arginine + 0.20083 L-asparagine + 0.20083 L-aspartate + 40.1102 ATP + 0.0030965 calcium(2+) + 0.0030965 Chloride + 0.010648 cardiolipin (tetraoctadecanoyl, n-C18:0) + 0.010648 cardiolipin (14-methyl-hexadecanoyl, anteiso-C17) + 0.010648 cardiolipin (15-methyl-hexadecanoyl, iso-C17) + 0.0030965 Coenzyme A + 0.0030965 Co2+ + 0.084104 CTP + 0.0030965 Cu2+ + 0.076147 L-cysteine + 0.017399 dATP + 0.014644 dCTP + 0.014644 dGTP + DNA replication + 0.017399 dTTP + 0.0030965 Flavin adenine dinucleotide oxidized + 0.0030965 Fe2+ + 0.0030965 Fe3+ + 0.21909 L-glutamine + 0.21909 L-glutamate + 0.50987 Glycine + 0.001806 glycerol teichoic acid (n=45), linked, unsubstituted + 0.001806 glycerol teichoic acid (n=45), linked, D-ala substituted + 0.001806 glycerol teichoic acid (n=45), linked, glucose substituted + 0.0030965 Reduced glutathione + 0.13541 GTP + 35.5403 Water + 0.079264 L-histidine + 0.2418 L-isoleucine + 0.0030965 potassium + 0.37539 L-leucine + 0.28544 L-lysine + 0.1278 L-methionine + 0.0030965 magnesium + 0.0030965 Mn2+ + 0.0030965 Menaquinone 8 + 0.0030965 Nicotinamide adenine dinucleotide + 0.0030965 Nicotinamide adenine dinucleotide phosphate + 0.010648 phosphatidylethanolamine (dioctadecanoyl, n-C18:0) + 0.010648 Phosphatidylethanolamine (14-methyl-hexadecanoyl, anteiso-C17) + 0.010648 Phosphatidylethanolamine (15-methyl-hexadecanoyl, iso-C17) + 0.010648 Phosphatidylglycerol (dioctadecanoyl, n-C18:0) + 0.010648 Phosphatidylglycerol (14-methyl-hexadecanoyl, anteiso-C17) + 0.010648 Phosphatidylglycerol (15-methyl-hexadecanoyl, iso-C17) + 0.15452 L-phenylalanine + 0.0030965 Protoheme + 0.18435 L-proline + Protein biosynthesis + 0.0030965 Putrescine + 0.0030965 Pyridoxal 5-phosphate + 0.0030965 Ubiquinone-8 + 0.0030965 Riboflavin + RNA transcription + 0.17946 L-serine + 0.0030965 Siroheme + 0.0030965 sulfate + 0.0030965 Spermidine + 0.001885 minor teichoic acid (acetylgalactosamine glucose phosphate, n=30) + 0.001806 teichuronic acid (GlcA + GalNac, 45 repeating unit) + 0.0030965 5,6,7,8-Tetrahydrofolate + 0.0030965 Thiamine diphosphate + 0.21107 L-threonine + 0.047202 L-tryptophan + 0.12068 L-tyrosine + 0.025011 Undecaprenyl diphosphate + 0.001806 UDP-D-glucuronate + 0.090832 UTP + 0.35223 L-valine + 0.0030965 Zinc → 0.025011 Peptidoglycan polymer (n-1 subunits) + 40 ADP + 0.0030965 apoprotein + Produced biomass + 0.0030965 Cobinamide + 0.0030965 5,6-Dimethylbenzimidazole + 40 proton + 39.9969 hydrogenphosphate + 0.4846 Diphosphate  (cytosol)

Genes: ADH70_RS18380, ADH70_RS09915, ADH70_RS13045, ADH70_RS09215, ADH70_RS13040, ADH70_RS11300, ADH70_RS11290, ADH70_RS11295, ADH70_RS03765, ADH70_RS03435, ADH70_RS12420, ADH70_RS13290